Organism: Oxalobacter formigenes OXCC13
Category: Metabolite Pathway / Metabolic
Propagated by homology from SMP0653536

## Description
The metabolism of 1-Acyl-sn-glycero-3-phosphoethanolamine compounds represents a tightly coordinated sequence of biosynthetic and degradative processes that connect lipid metabolism with central carbon pathways such as glycolysis. The pathway typically begins with the formation of glycerol 3-phosphate, generated through the NADPH-dependent reduction of dihydroxyacetone phosphate (DHAP) by glycerol-3-phosphate dehydrogenase, linking the lipid pathway to glycolytic intermediates. This glycerol 3-phosphate then serves as a foundational scaffold for phospholipid biosynthesis. In the first acylation step, glycerol-3-phosphate acyltransferase transfers an acyl group from a corresponding acyl-CoA (such as lauroyl-, myristoyl-, or palmitoyl-CoA) to the sn-1 position, producing a lysophosphatidic acid (LysoPA) species. A second acyl chain, typically unsaturated, is added at the sn-2 position by 1-acylglycerol-3-phosphate O-acyltransferase, forming a fully acylated phosphatidic acid (PA). This PA is then activated by CDP-diglyceride synthetase using cytidine triphosphate (CTP) to yield CDP-diacylglycerol (CDP-DG), a key intermediate in the biosynthesis of phospholipids. Through the action of phosphatidylserine synthase, L-serine is incorporated to form phosphatidylserine (PS), which is subsequently decarboxylated by phosphatidylserine decarboxylase to produce phosphatidylethanolamine (PE). This PE can then undergo N-acylation of its ethanolamine headgroup, catalyzed by phospholipase A1, which transfers an additional acyl group (often saturated) from an acyl-CoA to form 1-Acyl-sn-glycero-3-phosphoethanolamine (N-acyl-PE). At this point, the N-acyl-PE molecule may function as a membrane-associated signaling or structural lipid. However, it can also be routed back into central metabolism. Glycerophosphoryl diester phosphodiesterase hydrolyzes the compound to yield 1-acyl-sn-glycerol 3-phosphate, ethanolamine, and a proton. The liberated ethanolamine is further catabolized by ethanolamine ammonia-lyase, which converts it into acetaldehyde and ammonia. Acetaldehyde is then oxidized by acetaldehyde dehydrogenase in the presence of NAD⁺ and Coenzyme A to form acetyl-CoA, a core metabolic intermediate that feeds directly into the TCA cycle or glycolysis via the acetyl-CoA.

Pathway: 2-Acyl-sn-glycero-3-phosphoglycerol (N-C16:0) metabolism (SMP0695303)